Lipid Metabolism in an organism or community that the file does not name
Subsystem of SRR9275007.asm1 (Gibbons-Lab/2021_microbiome_course_data), a genome-scale metabolic model of an organism or community that the file does not name. It holds 7 reactions and 3 genes.
The model file names no subsystems; reactions are grouped by the subsystem or pathway that their identifiers have in BiGG, VMH, KEGG or MetaCyc, so a group may be only a fragment of its pathway.

1. Transport by Glut-5 Transporter into Extracellular Space (GLCRt1)
   D-Glucarate [extracellular space] <-> D-Glucarate [cytosol]

2. Glycerate kinase (GLYCK_1)
   ATP + (R)-Glycerate -> 3-Phospho-D-glycerate + ADP + H+  (cytosol)
   Genes: k141_47_95

3. Glycerophosphodiester phosphodiesterase (Glycerophosphocholine) (GPDDA1_1)
   Sn-Glycero-3-phosphocholine + H2O -> Choline + Glycerol 3-phosphate + H+  (extracellular space)
   Genes: k141_11_8

4. Glycerophosphodiester phosphodiesterase (Glycerophosphoethanolamine) (GPDDA2_1)
   Glycerophosphoglycerol + H2O -> Glycerol 3-phosphate + Glycerol + H+  (extracellular space)
   Genes: k141_11_8

5. Glycerophosphodiester phosphodiesterase (Glycerophosphoserine) (GPDDA3_1)
   Glycerophosphoserine + H2O -> Glycerol 3-phosphate + H+ + L-Serine  (extracellular space)
   Genes: k141_11_8

6. Glycerophosphodiester phosphodiesterase (Glycerophosphoglycerol) (GPDDA4_1)
   Glycerophosphoglycerol [extracellular space] + H2O [cytosol] -> Glycerol 3-phosphate [cytosol] + Glycerol [cytosol] + H+ [cytosol]
   Genes: k141_11_8

7. NAD diphosphatase, peroxisomal (NADDPp_1)
   H2O + NAD+ <-> AMP + NMN + 2 H+  (cytosol)
   Genes: k141_37_79

Genes: k141_47_95, k141_11_8, k141_37_79